One subsystem of Treponema_bryantii_NK4A124_[TrebryNK4A124_FD] (thh32/MiMiC2), a genome-scale metabolic model of Treponema bryantii NK4A124: 8 reactions and 2 genes.

reaction | equation | compartment | EC | gene rule | PMID
L-Aspartate:2-oxoglutarate aminotransferase | 2-Oxoglutarate + L-Aspartate <-> L-Glutamate + Oxaloacetate | cytosol | 2.6.1.1 | scaffold00004_81710_80571 | -
L-Phenylalanine:2-oxoglutarate aminotransferase | 2-Oxoglutarate + L-Phenylalanine <-> L-Glutamate + Phenylpyruvate | cytosol | 2.6.1.1, 2.6.1.57, 2.6.1.27 | scaffold00004_81710_80571 | -
L-Tyrosine:2-oxoglutarate aminotransferase | 2-Oxoglutarate + L-Tyrosine <-> L-Glutamate + p-hydroxyphenylpyruvate | cytosol | 2.6.1.1 | scaffold00004_81710_80571 | -
L-Cysteine:2-oxoglutarate aminotransferase | 2-Oxoglutarate + L-Cysteine <-> L-Glutamate + Mercaptopyruvate | cytosol | 2.6.1.1 | scaffold00004_81710_80571 | -
L-Cysteate:2-oxoglutarate aminotransferase | 2-Oxoglutarate + L-Cysteate <-> L-Glutamate + 3-Sulfopyruvate | cytosol | 2.6.1.1 | scaffold00004_81710_80571 | -
3-Sulfino-L-alanine:2-oxoglutarate aminotransferase | 2-Oxoglutarate + 3-Sulfinoalanine <-> L-Glutamate + 3-Sulfinopyruvate | cytosol | 2.6.1.1 | scaffold00004_81710_80571 | -
L-erythro-4-Hydroxyglutamate:2-oxoglutarate aminotransferase | 2-Oxoglutarate + (2S,4R)-2-amino-4-hydroxypentanedioate <-> L-Glutamate + (2R)-2-hydroxy-4-oxopentanedioate | cytosol | 2.6.1.1 | scaffold00004_81710_80571 | -
L-Aspartate ammonia-lyase | L-Aspartate -> NH3 + Fumarate | cytosol | 4.3.1.1 | scaffold00003_83525_84880 | -

Subsystem: L-glutamate degradation II